Pentose phosphate pathway in an organism or community that the file does not name
Subsystem of Model Exported from COBRA Toolbox (emilpaulitz/PCM), a genome-scale metabolic model of an organism or community that the file does not name. It holds 10 reactions and 4 genes.

1. 6-Phosphogluconolactonase, EC 3.1.1.31
   H2O, water + Glucono-delta-lactone-6-phosphate + 0.00244443 prot_G01324 -> H+, proton + 6-Phospho-D-gluconate  (chloroplast)
   Genes: ATAre_1_5G30960

2. ATP:D-fructose-6-phosphate 1-phosphotransferase, EC 2.7.1.11
   Adenosine 5-triphosphate + H+, proton + D-Fructose 6-phosphate + 0.446449 prot_G00539 -> Adenosine 5-diphosphate + Fructose 1,6-bisphosphate  (chloroplast)
   Genes: ATAre_1_2G21750

3. ATP:D-fructose-6-phosphate 1-phosphotransferase, EC 2.7.1.11
   Adenosine 5-triphosphate + H+, proton + D-Fructose 6-phosphate + 0.226505 prot_G01554 -> Adenosine 5-diphosphate + Fructose 1,6-bisphosphate  (chloroplast)
   Genes: ATAre_1_5G59320

4. D-Ribose 1,5-phosphomutase (reversible), EC 5.4.2.2
   2 H+, proton + D-Ribose 5-phosphate + 0.0474518 prot_Q9SCY0 -> alpha-D-Ribose 1-phosphate  (chloroplast)
   Genes: At5g51820

5. D-Ribose 1,5-phosphomutase, EC 5.4.2.2
   alpha-D-Ribose 1-phosphate + 0.0474518 prot_Q9SCY0 -> 2 H+, proton + D-Ribose 5-phosphate  (chloroplast)
   Genes: At5g51820

6. D-glyceraldehyde 3-phosphate:NADP+ oxidoreductase, EC 1.2.1.9, 1.2.1.90
   H2O, water + NADP+ + Glyceraldehyde 3-phosphate + 0.448197 prot_standard -> NADPH + 2 H+, proton + 3-Phosphoglycerate  (chloroplast)
   Note: Imported from aragem model, gpr from Uniprot

7. beta-D-glucose:NAD+ 1-oxoreductase, EC 1.1.1.47
   beta-D-Glucose + NAD+ + 0.448197 prot_standard -> NADH + H+, proton + D-Glucono-1,5-lactone  (chloroplast)
   Note: Evidence and GPR from Uniprot or BRENDA

8. D-glucono-1,5-lactone lactonohydrolase, EC 3.1.1.17
   H2O, water + D-Glucono-1,5-lactone + 0.448197 prot_standard -> D-Gluconic acid  (chloroplast)
   Note: Evidence and GPR from Uniprot or BRENDA

9. ATP:D-gluconate 6-phosphotransferase, EC 2.7.1.12
   Adenosine 5-triphosphate + D-Gluconic acid + 0.448197 prot_standard -> Adenosine 5-diphosphate + 2 H+, proton + 6-Phospho-D-gluconate  (chloroplast)
   Note: Evidence and GPR from Uniprot or BRENDA

10. beta-D-glucose:NADP+ 1-oxoreductase, EC 1.1.1.47
   NADP+ + beta-D-Glucose + 0.448197 prot_standard -> NADPH + H+, proton + D-Glucono-1,5-lactone  (chloroplast)
   Note: Evidence and GPR from Uniprot or BRENDA